Reactions with no subsystem in an organism or community that the file does not name
Subsystem of outputD (diCenzo-GC/Tn-Core), a genome-scale metabolic model of an organism or community that the file does not name. It holds 97 reactions and 163 genes.

reaction | equation | compartment | EC | gene rule | PMID
NCAIR synthetase and NCAIR mutase | ATP + AIR + H2CO3 → H+ + ADP + Phosphate + 5'-Phosphoribosyl-4-carboxy-5-aminoimidazole | cytosol | - | smc04001 and smc04002 | -
Lysophospholipase L1 (2-acylglycerophosphoethanolamine, n-C18:1) (periplasm) | H2O + L-2-Lysophosphatidylethanolamine ⇌ H+ + octadecenoate + Glycerophosphoethanolamine | cytosol | 3.1.1.5 | smc02818 | -
Lysophospholipase L1 (2-acylglycerophosphotidate, n-C18:1) (periplasm) | H2O + 1-octadec-11-enoyl-sn-glycerol 3-phosphate ⇌ H+ + octadecenoate + Glycerol-3-phosphate | cytosol | 3.1.1.5 | smc02818 | -
myristoyl-glycerol-3-phosphate O-acyltransferase | Glycerol-3-phosphate + Myristoyl-CoA → CoA + 1-tetradecanoyl-sn-glycerol 3-phosphate | cytosol | 2.3.1.15 | smc01362 and smc01784 | -
myristoyl-1-acylglycerol-3-phosphate O-acyltransferase | 1-tetradecanoyl-sn-glycerol 3-phosphate + Myristoyl-CoA → CoA + 1,2-ditetradecanoyl-sn-glycerol 3-phosphate | cytosol | 2.3.1.51 | smc01116 | -
1-tetradecanoyl-sn-glycerol 3-phosphate O-acyltransferase (n-C14:0) | 1-tetradecanoyl-sn-glycerol 3-phosphate + Myristoyl-ACP ⇌ ACP + 1,2-ditetradecanoyl-sn-glycerol 3-phosphate | cytosol | 2.3.1.51 | smc01116 | -
1-octadecanoyl-sn-glycerol 3-phosphate O-acyltransferase (n-C18:0) | Octadecanoyl-ACP + 1-octadecanoyl-sn-glycerol 3-phosphate ⇌ ACP + 1,2-dioctadecanoyl-sn-glycerol 3-phosphate | cytosol | 2.3.1.51 | smc01116 | -
Lyso-ornithine lipid biosynthesis | Ornithine + 3-Hydroxyoctodecanoyl-ACP ⇌ ACP + Lyso-ornithine lipid | cytosol | - | smc01127 | -
Ornithine lipid biosynthesis | trans-Octodec-2-enoyl-ACP + Lyso-ornithine lipid ⇌ ACP + Ornithine lipid | cytosol | - | smc01116 | -
acyl-[acyl-carrier-protein] synthetase  (n-C18:1) | H+ + ATP + octadecenoate + ACP ⇌ PPi + AMP + Octadecenoyl-ACP | cytosol | 6.2.1.20 | unknown gene | -
1-octadec-7-enoyl-sn-glycerol 3-phosphate O-acyltransferase (n-C18:1) | 1-octadec-11-enoyl-sn-glycerol 3-phosphate + Octadecenoyl-ACP → ACP + 1,2-dioctadec-11-enoyl-sn-glycerol 3-phosphate | cytosol | 2.3.1.51 | smc01116 | -
CDP-diacylglycerol synthetase (n-C18:1) | CTP + 1,2-dioctadec-11-enoyl-sn-glycerol 3-phosphate ⇌ PPi + CDP-1,2-dioctadec-11-enoylglycerol | cytosol | 2.7.7.41 | smc02096 | -
Phosphatidylglycerol synthase (n-C18:1) | Glycerol-3-phosphate + CDP-1,2-dioctadec-11-enoylglycerol ⇌ CMP + Phosphatidylglycerophosphate dioctadec-11-enoyl | cytosol | 2.7.8.5 | smc00601 | -
phosphatidylglycerol phosphate phosphatase (n-C18:1) | H2O + Phosphatidylglycerophosphate dioctadec-11-enoyl → H+ + Phosphate + Phosphatidylglycerol dioctadec-11-enoyl | cytosol | 3.1.3.27 | smc04406 | -
cardiolipin synthase (periplasmic, n-C18:1) | 2 Phosphatidylglycerol dioctadec-11-enoyl ⇌ Glycerol + cardiolipin tetraoctadec-11-enoyl | cytosol | - | smc02076 | -
Bulk soil biomass reaction | 0.0001 CoA + 0.0001 NADH + 0.0001 NAD + 0.0001 NADP + 0.0001 NADPH + 0.0001 Pyridoxal phosphate + 0.0001 Mg + 0.0001 fe3 + 0.0001 Fe2+ + 0.0001 K+ + 0.0001 Zn2+ + 0.0215424 Peptidoglycan polymer (n subunits) + 0.0001 Ubiquinone-8 + 0.0001 GSH + 5.2742e-05 Spermidine + 0.0001 Mn2+ + 0.0001 Tetrahydrofolate + 0.0001 FAD + 0.0001 FADH2 + 0.0001 TPP + 0.0156535 Phosphatidylglycerol dioctadec-11-enoyl + 0.0001 5-10-Methylenetetrahydrofolate + 0.000263561 Putrescine + 0.0001 PAN + 0.0299394 Glycogen + 0.0001 Calomide + 0.0001 Co2+ + 0.0001 Folate + 0.00401373 1,2-Diacyl-sn-glycerol dioctadec-11-enoyl + 0.0001 Riboflavin + 0.052821 phosphatidylethanolamine dioctadec-11-enoyl + 0.0001 Na+ + 0.0001 BIOT + 0.0001 Holo-[carboxylase] + 0.0001 Oxidized glutathione + 0.0001 Ca2+ + 0.00872007 core oligosaccharide lipid A + 0.00330739 cardiolipin tetraoctadec-11-enoyl + 0.118167 Lecithin + 0.00409928 Ornithine lipid + 0.0580792 Poly-beta-hydroxybutyrate + 0.0302411 n subunits low molecular weight succinoglycan + 0.00756029 n subunits high molecular weight succinoglycan + 0.00109966 DNA + 0.00278716 RNA + 0.000551676 Protein → 0.0215424 Peptidoglycan polymer (n-1 subunits) + 0.0299394 glycogen(n-1) + Biomass + 0.0580792 ((R)-3-Hydroxybutanoyl)(n-2) + 0.0302411 n-1 subunits low molecular weight succinoglycan + 0.00756029 n-1 subunits high molecular weight succinoglycan | cytosol | - | - | -
poly-beta-hydroxybutyrate synthesis | 2 (R)-3-Hydroxybutanoyl-CoA + ((R)-3-Hydroxybutanoyl)(n-2) ⇌ 2 CoA + Poly-beta-hydroxybutyrate | cytosol | 2.3.1.- | smc00296 | -
cpd00155 phosphorylase | H+ + Phosphate + Glycogen ⇌ Glucose-1-phosphate + glycogen(n-1) | cytosol | - | smc04460 | -
Peptidoglycan subunit synthesis | Peptidoglycan polymer (n-1 subunits) + Undecaprenyl-diphospho-N-acetylmuramoyl--N-acetylglucosamine-L-ala-D-glu-meso-2-6-diaminopimeloyl-D-ala-D-ala ⇌ Bactoprenyl diphosphate + Peptidoglycan polymer (n subunits) | cytosol | - | smc01334 | -
HMW Succinoglycan biosynthesis | EPSI intermediate - 1 galactose 7 glucose 1 acetyl 1 succinyl 1 pyruvate + n-1 subunits high molecular weight succinoglycan → Bactoprenyl diphosphate + n subunits high molecular weight succinoglycan | cytosol | - | smb20961 and smb20944 | -
LMW Succinoglycan biosynthesis | EPSI intermediate - 1 galactose 7 glucose 1 acetyl 1 succinyl 1 pyruvate + n-1 subunits low molecular weight succinoglycan → Bactoprenyl diphosphate + n subunits low molecular weight succinoglycan | cytosol | - | smb20961 and smb20950 | -
Phosphatidylserine syntase (n-C18:1) | L-Serine + CDP-1,2-dioctadec-11-enoylglycerol → H+ + CMP + phosphatidylserine dioctadec-11-enoyl | cytosol | 2.7.8.8 | smc00552 | -
Phosphatidylserine decarboxylase (n-C18:1) | 2 H+ + phosphatidylserine dioctadec-11-enoyl ⇌ CO2 + phosphatidylethanolamine dioctadec-11-enoyl | cytosol | 4.1.1.65 | smc00551 | -
phosphatidylethanolamine methylation | S-Adenosyl-L-methionine + phosphatidylethanolamine dioctadec-11-enoyl ⇌ S-Adenosyl-homocysteine + Monomethylphosphatidylethanolamine | cytosol | - | smc00414 | -
monomethylphosphatidylethanolamine methylation | S-Adenosyl-L-methionine + Monomethylphosphatidylethanolamine ⇌ S-Adenosyl-homocysteine + Dimethylphosphatidylethanolamine | cytosol | - | smc00414 | -
dimethylphosphatidylethanolamine methylation | S-Adenosyl-L-methionine + Dimethylphosphatidylethanolamine ⇌ S-Adenosyl-homocysteine + Lecithin | cytosol | - | smc00414 | -
diacylglycerol kinase (n-C18:1) | ATP + 1,2-Diacyl-sn-glycerol dioctadec-11-enoyl ⇌ ADP + 1,2-dioctadec-11-enoyl-sn-glycerol 3-phosphate | cytosol | 2.7.1.107 | smc04213 | -
glycerol-3-phosphate acyltransferase (C18:1) | Glycerol-3-phosphate + Octadecenoyl-ACP → ACP + 1-octadec-11-enoyl-sn-glycerol 3-phosphate | cytosol | 2.3.1.15 | smc01362 and smc01784 | -
Lysophospholipase L1 (2-acylglycerophosphotidate, n-C14:0) (periplasm) | H2O + 1-tetradecanoyl-sn-glycerol 3-phosphate ⇌ H+ + Glycerol-3-phosphate + Myristic acid | cytosol | 3.1.1.5 | smc02818 | -
glycerol-3-phosphate acyltransferase (C16:0) | Glycerol-3-phosphate + Palmitoyl-ACP → ACP + 1-hexadecanoyl-sn-glycerol 3-phosphate | cytosol | 2.3.1.15 | smc01362 and smc01784 | -
Lysophospholipase L1 (2-acylglycerophosphotidate, n-C16:0) (periplasm) | H2O + 1-hexadecanoyl-sn-glycerol 3-phosphate ⇌ H+ + Glycerol-3-phosphate + Palmitate | cytosol | 3.1.1.5 | smc02818 | -
glycerol-3-phosphate acyltransferase (C18:0) | Glycerol-3-phosphate + Octadecanoyl-ACP → ACP + 1-octadecanoyl-sn-glycerol 3-phosphate | cytosol | 2.3.1.15 | smc01362 and smc01784 | -
Lysophospholipase L1 (2-acylglycerophosphotidate, n-C18:0) (periplasm) | H2O + 1-octadecanoyl-sn-glycerol 3-phosphate ⇌ H+ + Glycerol-3-phosphate + ocdca | cytosol | 3.1.1.5 | smc02818 | -
glycerol-3-phosphate dehydrogenase (menaquinone-8) | Glycerol-3-phosphate + Menaquinone 8 → Glycerone-phosphate + Menaquinol 8 | cytosol | 1.1.99.5 | smc02520 | -
Glycerone phosphate phosphohydrolase (alkaline optimum) | H2O + Glycerone-phosphate → H+ + Phosphate + Glycerone | cytosol | 3.1.3.1, 3.1.3.2 | smc01907 | -
glycerol-3-phosphate acyltransferase (C14:0) | Glycerol-3-phosphate + Myristoyl-ACP → ACP + 1-tetradecanoyl-sn-glycerol 3-phosphate | cytosol | 2.3.1.15 | smc01362 and smc01784 | -
glycerol-3-phosphate acyltransferase (C14:1) | Glycerol-3-phosphate + Tetradecenoyl-ACP → ACP + 1-tetradec-7-enoyl-sn-glycerol 3-phosphate | cytosol | 2.3.1.15 | smc01362 and smc01784 | -
Lysophospholipase L1 (2-acylglycerophosphotidate, n-C14:1) (periplasm) | H2O + 1-tetradec-7-enoyl-sn-glycerol 3-phosphate → H+ + Glycerol-3-phosphate + tetradecenoate | cytosol | 3.1.1.5 | smc02818 | -
palmitoyl-glycerol-3-phosphate O-acyltransferase | Glycerol-3-phosphate + Palmitoyl-CoA → CoA + 1-hexadecanoyl-sn-glycerol 3-phosphate | cytosol | 2.3.1.15 | smc01362 and smc01784 | -
stearoyl-1-acylglycerol-3-phosphate O-acyltransferase | 1-octadecanoyl-sn-glycerol 3-phosphate + strcoa → CoA + 1,2-dioctadecanoyl-sn-glycerol 3-phosphate | cytosol | 2.3.1.51 | smc01116 | -
Precorrin 3A + Oxygen <=> Precorrin 3B | 0.5 O2 + Precorrin 3A ⇌ Precorrin 3B | cytosol | - | smc03193 | -
3-Oxooctodecanoyl-ACP:malonyl-[acyl-carrier-protein] C-acyltransferase (decarboxylating) | H+ + hexadecanoyl-acp + Malonyl-acyl-carrierprotein- → CO2 + ACP + 3-Oxooctodecanoyl-ACP | cytosol | 2.3.1.0 | (smc01785 and (smc00574 or smc04273 or smc04275)) or smc00327 | -
3-Hydroxyoctodecanoyl-ACP:NADP+ oxidoreductase | H+ + NADPH + 3-Oxooctodecanoyl-ACP ⇌ NADP + 3-Hydroxyoctodecanoyl-ACP | cytosol | 1.1.1.0 | smc00572 | -
trans-Octodec-2-enoyl-ACP hydro-lyase | 3-Hydroxyoctodecanoyl-ACP ⇌ H2O + trans-Octodec-2-enoyl-ACP | cytosol | 4.2.1.0 | smc02092 or smc04277 | -
NAD kinase (dTTP) | NAD + TTP ⇌ NADP + dTDP | cytosol | 2.7.1.23 | smc01331 | -
Lysophospholipase L1 (2-acylglycerophosphoethanolamine, n-C18:0) (periplasm) | H+ + H2O + L-2-Lysophosphatidylethanolamine → Glycerophosphoethanolamine + ocdca | cytosol | 3.1.1.5 | smc02818 | -
D-Amino acid dehydrogenase | H2O + FAD + D-Alanine ⇌ Pyruvate + NH3 + FADH2 | cytosol | 1.4.99.1 | smc03265 | -
2-Acetolactate pyruvate-lyase (carboxylating) | TPP + ALCTT ⇌ Pyruvate + 2-Hydroxyethyl-ThPP | cytosol | 2.2.1.6 | smc01431 and smc01430 | -
(S)-2-Aceto-2-hydroxybutanoate pyruvate-lyase (carboxylating) | 2-Oxobutyrate + 2-Hydroxyethyl-ThPP ⇌ TPP + 2-Aceto-2-hydroxybutanoate | cytosol | 2.2.1.6 | smc01431 and smc01430 | -
2-Acetolactate methylmutase | ALCTT ⇌ 2-Oxo-3-hydroxyisovalerate | cytosol | 5.4.99.3 | smc04346 | -
2-octaprenyl-6-methoxyphenol hydroxylase | O2 + 2-Octaprenyl-6-methoxyphenol → H2O + 2-Octaprenyl-6-methoxy-1,4-benzoquinone | cytosol | - | smc03804 or smc00316 | -
Dihydrolipoamide:NAD+ oxidoreductase | NAD + Dihydrolipoamide ⇌ H+ + NADH + Lipoamide | cytosol | 1.8.1.4 | smc02487 or smc01035 | -
Sulfate adenyltransferase | ATP + H2O + GTP + Sulfate ⇌ PPi + Phosphate + GDP + APS | cytosol | - | (smc00091) and (smc00090) | -
APSPTi | trdrd + APS → trdox + Sulfite + AMP | cytosol | 1.8.4.10 | smc00092 and smc00092 | -
citrate hydro-lyase | Citrate ⇌ Isocitrate | cytosol | 4.2.1.3 | smc03846 | -
xylose isomerase | D-Glucose ⇌ D-Fructose | cytosol | 5.3.1.5 | smc03163 | -
ATP:D-fructose 6-phosphotransferase | ATP + D-Fructose ⇌ ADP + D-fructose-6-phosphate | cytosol | 2.7.1.1, 2.7.1.4 | smc02846 or smc02164 | -
Pyrophosphate:D-fructose-6-phosphate 1-phosphotransferase | PPi + D-fructose-6-phosphate ⇌ H+ + Phosphate + D-fructose-1,6-bisphosphate | cytosol | 2.7.1.90 | smc01852 | -
MECDPDH | H+ + NADH + 2-C-methyl-D-erythritol2-4-cyclodiphosphate → H2O + NAD + 1-Hydroxy-2-methyl-2-butenyl 4-diphosphate | cytosol | - | smc03888 | -
guanylate kinase (GMP:dATP) | GMP + dATP ⇌ GDP + dADP | cytosol | - | smc00577 or smb21170 | -
adenylate kinase (Inorganic triphosphate) | H+ + AMP + Triphosphate ⇌ ADP + PPi | cytosol | - | smc01288 | -
Hydrogenobyrinate  <=> Hydrogenobyrinate a,c diamide | 2 ATP + H2O + 2 L-Glutamine + Hydrogenobyrinate ⇌ 2 ADP + PPi + 2 L-Glutamate + Hydrogenobyrinate diamide | cytosol | - | smc04282 | -
Ferrocytochrome-c:oxygen oxidoreductase | 4 H+ + O2 + 4 Cytochrome c2+ ⇌ 2 H2O + 4 Cytochrome c3+ | cytosol | 1.7.2.1, 1.9.3.1 | (smc00009) or (smc00010) or (smc00013) or smc03941 | -
dihydroorotic acid (menaquinone-8) | Menaquinone 8 + S-Dihydroorotate → Menaquinol 8 + Orotate | cytosol | 1.3.3.1 | smc02245 | -
trans-hexaprenyltranstransferase | Isopentenyldiphosphate + all-trans-Hexaprenyl diphosphate → PPi + all-trans-Heptaprenyl diphosphate | cytosol | 2.5.1.-, 2.5.1.30 | unknown gene | -
rxn12008 | Isopentenyldiphosphate + all-trans-Heptaprenyl diphosphate → PPi + Farnesylfarnesylgeraniol | cytosol | 2.5.1.- | unknown gene | -
Spermidine synthase | S-Adenosyl-L-methionine + Putrescine → CO2 + Spermidine + 5-Methylthioadenosine | cytosol | - | unknown gene | -
LPS heptose kinase I (LPS core synthesis) | ATP + heptosyl-heptosyl-kdo2-lipidA → ADP + phospho-heptosyl-heptosyl-kdo2-lipidA | cytosol | - | unknown gene | -
heptosyltransferase III (LPS core synthesis) | ADP-L-glycero-D-manno-heptose + phospho-heptosyl-heptosyl-kdo2-lipidA → ADP + heptosyl-phospho-heptosyl-heptosyl-kdo2-lipidA | cytosol | - | unknown gene | -
LPS heptose kinase II (LPS core synthesis) | ATP + heptosyl-phospho-heptosyl-heptosyl-kdo2-lipidA → ADP + phospho-heptosyl-phospho-heptosyl-heptosyl-kdo2-lipidA | cytosol | - | unknown gene | -
3-deoxy-D-manno-octulosonic acid transferase III (LPS core biosynthesis) | CMP-KDO + phospho-heptosyl-phospho-heptosyl-heptosyl-kdo2-lipidA → CMP + kdo-phospho-heptosyl-phospho-heptosyl-heptosyl-kdo2-lipidA | cytosol | - | unknown gene | -
rhamnosyltransferase I (LPS core biosynthesis) | dTDP-rhamnose + kdo-phospho-heptosyl-phospho-heptosyl-heptosyl-kdo2-lipidA → dTDP + inner core oligosaccharide lipid A | cytosol | - | unknown gene | -
glucosyltransferase I (LPS core synthesis) | UDP-glucose + inner core oligosaccharide lipid A → UDP + glucosyl-inner core oligosaccharide lipid A | cytosol | - | smc01222 | -
galactosyltransferase I (LPS core synthesis) | UDP-glucose + glucosyl-inner core oligosaccharide lipid A → UDP + galactosyl-glucosyl-inner core oligosaccharide lipid A | cytosol | - | unknown gene | -
glucosyltransferase II (LPS core synthesis) | UDP-glucose + galactosyl-glucosyl-inner core oligosaccharide lipid A → UDP + glucosyl-galactosyl-glucosyl-inner core oligosaccharide lipid A | cytosol | - | smc01222 | -
glucosyltransferase III (LPS core synthesis) | UDP-glucose + glucosyl-galactosyl-glucosyl-inner core oligosaccharide lipid A → UDP + glucosyl-glucosyl-galactosyl-glucosyl-inner core oligosaccharide lipid A | cytosol | - | smc01222 | -
heptosyltransferase IV (LPS core synthesis) | glucosyl-glucosyl-galactosyl-glucosyl-inner core oligosaccharide lipid A + ADP-L-glycero-D-manno-heptose → ADP + core oligosaccharide lipid A | cytosol | - | unknown gene | -
uricase | H2O + O2 + Urate → CO2 + H2O2 + Allantoin | cytosol | 1.7.3.3 | smc01534 | -
DNA synthesis | 100 ATP + 100 H2O + 18.95 TTP + 18.95 dATP + 31.05 dCTP + 31.05 dGTP → 100 H+ + 100 ADP + 100 PPi + 100 Phosphate + DNA | cytosol | - | smc01231 and smc02782 and smc01567 and unknown genes and smc02802 and (smc01375) and (smc01910) and smc01233 and smc02069 and unknown gene and (smc03959) and smc02070 and smc01018 and smc01364 and (smc00617 or smc01167) and smc02905 and smc01461 and smc00415 and smc02496 and unknown gene and smc01878 and smc01761 | -
RNA transcription | 121.91 ATP + 100 H2O + 28.09 CTP + 28.09 GTP + 21.91 UTP → 100 H+ + 100 ADP + 100 PPi + 100 Phosphate + RNA | cytosol | - | smc02700 and smc01563 and smc01720 and unknown gene and smc01285 and unknown gene and smc03861 and smc00659 and smc01316 and unknown gene and smc02652 and smc01317 and smc02912 | -
protein synthesis reaction | 4.2 ATP + 19930 GTP + 582 L-Glutamyl-tRNA-Glu + 1197 L-Alanyl-tRNA + 730 L-Arginyl-tRNA + 263 Asn-tRNA(Asn) + 529 L-Aspartyl-tRNA(Asp) + 93 L-Cysteinyl-tRNA(Cys) + 289 Gln-tRNA(Gln) + 843 Glycyl-tRNA(Gly) + 210 L-Histidyl-tRNA(His) + 546 L-Isoleucyl-tRNA(Ile) + 1015 L-Leucyl-tRNA + 319 L-Lysyl-tRNA + 213 L-Methionyl-tRNA + 393 L-Phenylalanyl-tRNA(Phe) + 501 L-Prolyl-tRNA(Pro) + 578 L-Seryl-tRNA(Ser) + 513 L-Threonyl-tRNA(Thr) + 138 L-Tryptophanyl-tRNA(Trp) + 228 L-Tyrosyl-tRNA(Tyr) + 755 L-Valyl-tRNA(Val) + 30 N-Formylmethionyl-tRNA → 4.2 ADP + 9964 H2O + 19934.2 Phosphate + 19930 GDP + 582 tRNA-Glu + 501 tRNA(Pro) + 1197 tRNA(Ala) + 730 tRNA(Arg) + 263 tRNA(Asn) + 529 tRNA(Asp) + 93 tRNA(Cys) + 289 tRNA(Gln) + 843 tRNA(Gly) + 210 tRNA(His) + 546 tRNA(Ile) + 1015 tRNA(Leu) + 319 tRNA(Lys) + 243 tRNA(Met) + 393 tRNA(Phe) + 578 tRNA(Ser) + 513 tRNA(Thr) + 138 tRNA(Trp) + 228 tRNA(Tyr) + 755 tRNA(Val) + Protein | cytosol | - | smc00323 and smc00335 and smc00363 and smc00364 and smc01152 and smc04434 and smc00565 and smc00567 and smc00568 and smc01803 and smc01804 and smc01369 and smc01321 and smc01320 and smc01319 and smc01318 and smc01314 and smc01313 and smc01310 and smc01309 and smc01308 and smc01307 and smc01306 and smc01305 and smc01304 and smc01303 and smc01302 and smc01301 and smc01300 and smc01299 and smc01298 and smc01297 and smc01296 and smc01295 and smc01294 and smc01293 and smc01292 and smc01291 and smc01290 and smc01287 and smc01286 and smc01283 and smc02101 and smc00485 and smc04320 and smc02692 and smc00704 and smc03990 and smc04003 and smc03934 and smc03770 and smc03772 and smc03859 and smc03863 and smc03881 and (smc02675) and (smc02668) and (smc03221) | -
Glucosyltransferase | UDP-glucose + alpha-D-Galactosyl-diphosphoundecaprenol ⇌ UDP + EPSI intermediate - 1 galactose 1 glucose | cytosol | - | smb20957 | -
Glucosyltransferase | UDP-glucose + EPSI intermediate - 1 galactose 1 glucose ⇌ UDP + EPSI intermediate - 1 galactose 2 glucose | cytosol | - | smb20956 | -
Acetyltransferase | Acetyl-CoA + EPSI intermediate - 1 galactose 2 glucose ⇌ CoA + EPSI intermediate - 1 galactose 2 glucose 1 acetyl | cytosol | - | smb20943 | -
Glucosyltransferase | UDP-glucose + EPSI intermediate - 1 galactose 2 glucose 1 acetyl ⇌ UDP + EPSI intermediate - 1 galactose 3 glucose 1 acetyl | cytosol | - | smb20958 | -
Glucosyltransferase | UDP-glucose + EPSI intermediate - 1 galactose 3 glucose 1 acetyl ⇌ UDP + EPSI intermediate - 1 galactose 4 glucose 1 acetyl | cytosol | - | smb20959 | -
Glucosyltransferase | UDP-glucose + EPSI intermediate - 1 galactose 4 glucose 1 acetyl ⇌ UDP + EPSI intermediate - 1 galactose 5 glucose 1 acetyl | cytosol | - | smb20948 | -
Glucosyltransferase | UDP-glucose + EPSI intermediate - 1 galactose 5 glucose 1 acetyl ⇌ UDP + EPSI intermediate - 1 galactose 6 glucose 1 acetyl | cytosol | - | smb21690 | -
Succinyltransferase | Succinyl-CoA + EPSI intermediate - 1 galactose 6 glucose 1 acetyl ⇌ UDP + EPSI intermediate - 1 galactose 6 glucose 1 acetyl 1 succinyl | cytosol | - | smb20954 | -
Glucosyltransferase | UDP-glucose + EPSI intermediate - 1 galactose 6 glucose 1 acetyl 1 succinyl ⇌ UDP + EPSI intermediate - 1 galactose 7 glucose 1 acetyl 1 succinyl | cytosol | - | unknown gene | -
Pyruvyltransferase | H2O + Phosphoenolpyruvate + EPSI intermediate - 1 galactose 7 glucose 1 acetyl 1 succinyl ⇌ H+ + Phosphate + EPSI intermediate - 1 galactose 7 glucose 1 acetyl 1 succinyl 1 pyruvate | cytosol | - | smb20949 | -
Threonine phosphate synthase | L-Threonine + ATP ⇌ ADP + L-Threonine phosphate | cytosol | - | unknown gene | -
5,6-dimethylbenzimidazole synthase | O2 + FMNH2 ⇌ H2O + D-Erythrose4-phosphate + Dimethylbenzimidazole | cytosol | - | smc00166 | -
Acetyl-CoA:carbon-dioxide ligase (ADP-forming) | Acetyl-CoA + Carboxybiotin-carboxyl-carrier protein → Holo-[carboxylase] + Malonyl-CoA | cytosol | 6.4.1.2 | smc02764 and smc00690 | -
b-ketoacyl synthetase (n-C14:0) | 17 H+ + Acetyl-CoA + 12 NADPH + 6 Malonyl-CoA → 7 CoA + 6 CO2 + 5 H2O + 12 NADP + Myristic acid | cytosol | - | smc00327 or smc00574 or smc01785 or smc04273 | -
b-ketoacyl synthetase (n-C18:1) | 22 H+ + Acetyl-CoA + 15 NADPH + 8 Malonyl-CoA → 9 CoA + 8 CO2 + octadecenoate + 7 H2O + 15 NADP | cytosol | - | smc00327 or smc00574 or smc01785 or smc04273 | -
biotin-carboxyl-carrier-protein:carbon-dioxide ligase (ADP-forming) | ATP + H2CO3 + Holo-[carboxylase] ⇌ H+ + ADP + Phosphate + Carboxybiotin-carboxyl-carrier protein | cytosol | 6.3.4.14 | smc01345 and smc01344 | -

Genes: smc04001, smc04002, smc02818, smc01852, smc03193, smc01785, smc00574, smc04273, smc04275, smc00327, smc01334, smc01331, smc04406, smc01362, smc01784, smc01116, smc03265, smc00601, smc04346, smc00572, smc02096, smc03804, smc00316, smc02520, smc02487, smc01035, smc04213, smc01431, smc01430, smc00091, smc00090, smc00551, smc03846, smc03163, smc02764, smc00690, smc03888, smc00577, smb21170, smc02846, smc02164, smc01288, smc04460, smc04282, smc01907, smc00552, smc00092, smc02092, smc04277, smc01345, smc01344, smc00009, smc00010, smc00013, smc03941, smc02245, smc01222, smc01534, smc01231, smc02782, smc01567, smc02802, smc01375, smc01910, smc01233, smc02069, smc03959, smc02070, smc01018, smc01364, smc00617, smc01167, smc02905, smc01461, smc00415, smc02496, smc01878, smc01761, smc02700, smc01563, smc01720, smc01285, smc03861, smc00659, smc01316, smc02652, smc01317, smc02912, smc00323, smc00335, smc00363, smc00364, smc01152, smc04434, smc00565, smc00567, smc00568, smc01803, smc01804, smc01369, smc01321, smc01320, smc01319, smc01318, smc01314, smc01313, smc01310, smc01309, smc01308, smc01307, smc01306, smc01305, smc01304, smc01303, smc01302, smc01301, smc01300, smc01299, smc01298, smc01297, smc01296, smc01295, smc01294, smc01293, smc01292, smc01291, smc01290, smc01287, smc01286, smc01283, smc02101, smc00485, smc04320, smc02692, smc00704, smc03990, smc04003, smc03934, smc03770, smc03772, smc03859, smc03863, smc03881, smc02675, smc02668, smc03221, smc02076, smc00414, smc01127, smc00296, smb20957, smb20956, smb20943, smb20958, smb20959, smb20948, smb21690, smb20954, smb20949, smb20961, smb20950, smb20944, smc00166